Core_model_1_0_0_alpha (Subasree514/Flux_Simulations): cysteinebiosynthesisI
Organism: an organism or community that the file does not name
4 reactions.

reaction | equation | compartment | EC | gene rule | PMID
SERINE_O_ACETTRAN_RXN_c: SERINE-O-ACETTRAN-RXN:Serine O-acetyltransferase | L-Serine + ACETYL-COA -> O-Acetyl-L-serine + CO-A | cytoplasm | 2.3.1.30 | - | -
ACSERLY_RXN_c: ACSERLY-RXN:Cysteine synthase | O-Acetyl-L-serine + H2S -> Acetate + L-Cysteine + H+ | cytoplasm | 2.5.1.47 | - | -
SERINE_O_ACETTRAN_RXN_p: SERINE-O-ACETTRAN-RXN:Serine O-acetyltransferase | ACETYL-COA + L-Serine -> CO-A + O-Acetyl-L-serine | plastid | 2.3.1.30 | - | -
ACSERLY_RXN_p: ACSERLY-RXN:Cysteine synthase | O-Acetyl-L-serine + H2S -> L-Cysteine + Acetate + H+ | plastid | 2.5.1.47 | - | -